One subsystem of iCBI665 (EarthToMooney/scRBA), a genome-scale metabolic model of an organism or community that the file does not name: 7 reactions and 7 genes.
The model file names no subsystems; reactions are grouped by the subsystem or pathway that their identifiers have in BiGG, VMH, KEGG or MetaCyc, so a group may be only a fragment of its pathway.

1. Methylmalate oxidoreductase(NAD), EC 1.1.1.85
   NAD + D erythro 3 Methylmalate -> CO2 + NADH + 2 Oxobutyrate  (cytosol_0)
   Genes: CLO1313_RS14645_CDS_1

2. Acetolactate synthase, 2-Aceto-2-hydroxybutanoate forming, EC 2.2.1.6
   2 Hydroxyethyl ThPP + 2 Oxobutyrate -> TPP + 2 Aceto 2 hydroxybutanoate  (cytosol_0)
   Genes: CLO1313_RS00530_CDS_1 or CLO1313_RS00535_CDS_1 or CLO1313_RS01575_CDS_1

3. Ketol-acid reductoisomerase, EC 1.1.1.86, 5.4.99.3
   2 Aceto 2 hydroxybutanoate <-> (R)-3-Hydroxy-3-methyl-2-oxopentanoate  (cytosol_0)
   Genes: CLO1313_RS00540_CDS_1

4. Ketol-acid reductoisomerase, (R)-2,3-Dihydroxy-3-methylpentanoate forming, EC 1.1.1.86
   NADP + 2 3 Dihydroxy 3 methylvalerate <-> H plus + NADPH + (R)-3-Hydroxy-3-methyl-2-oxopentanoate  (cytosol_0)
   Genes: CLO1313_RS00540_CDS_1

5. Ketol-acid reductoisomerase, (R)-2,3-Dihydroxy-3-methylbutanoate forming, EC 1.1.1.86
   NADP + 2 3 Dihydroxy isovalerate <-> H plus + NADPH + 2 Oxo 3 hydroxyisovalerate  (cytosol_0)
   Genes: CLO1313_RS00540_CDS_1

6. Ketol-acid reductoisomerase,  3-Hydroxy-3-methyl-2-oxobutanoic acid forming, EC 1.1.1.86, 5.4.99.3
   ALCTT <-> 2 Oxo 3 hydroxyisovalerate  (cytosol_0)
   Genes: CLO1313_RS00540_CDS_1

7. (R)-2-Methylmalate hydro-lyase, EC 4.2.1.35
   Citramalate <-> H2O + Citraconate  (cytosol_0)
   Genes: CLO1313_RS14655_CDS_1 or CLO1313_RS14650_CDS_1

Genes: CLO1313_RS14645_CDS_1, CLO1313_RS14655_CDS_1, CLO1313_RS14650_CDS_1, CLO1313_RS00540_CDS_1, CLO1313_RS00530_CDS_1, CLO1313_RS00535_CDS_1, CLO1313_RS01575_CDS_1

Subsystem: Valine, leucine and isoleucine biosynthesis